One subsystem of BL7 (wtscott31/megasphaera-mjr8396c-gem), a genome-scale metabolic model of an organism or community that the file does not name: 5 reactions and 7 genes.

1. ATP phosphohydrolase (protein-secreting), EC 7.1.2.2
   H2O + ATP → Phosphate + H+ + ADP  (cytosol)
   Genes: APHX01000006_1_3 or APHX01000023_1_19 or APHX01000031_1_9 or APHX01000032_1_53 or APHX01000066_1_8

2. UDP-N-acetyl-D-glucosamine 2-epimerase, EC 5.1.3.14
   H2O + UDP-N-acetylglucosamine → UDP + N-Acetyl-D-mannosamine  (cytosol)
   Genes: APHX01000006_1_10

3. UDP-N-acetyl-D-glucosamine 2-epimerase, EC 5.1.3.14
   UDP-N-acetylglucosamine ⇌ UDP-N-acetyl-D-mannosamine  (cytosol)
   Genes: APHX01000006_1_10

4. N-acetyl-D-mannosamine N-acetylmannosaminohydrolase, EC 5.1.3.14
   H2O + UDP-N-acetyl-D-mannosamine → UDP + N-Acetyl-D-mannosamine  (cytosol)
   Genes: APHX01000006_1_10

5. UDP-N-acetyl-D-glucosamine:undecaprenyl-phosphate N-acetyl-D-glucosamine phosphotransferase, EC 2.7.8.33
   UDP-N-acetylglucosamine + Undecaprenylphosphate ⇌ UMP + Undecaprenyl diphospho N-acetyl-glucosamine  (cytosol)
   Genes: APHX01000006_1_11

Genes: APHX01000006_1_3, APHX01000023_1_19, APHX01000031_1_9, APHX01000032_1_53, APHX01000066_1_8, APHX01000006_1_10, APHX01000006_1_11

Subsystem: poly(ribitol phosphate) wall teichoic acid biosynthesis I (B. subtilis)